One subsystem of Putida_base (Unsaif/metabolic_modelling_advancements), a genome-scale metabolic model of an organism or community that the file does not name: 3 reactions and 2 genes.
The model file names no subsystems; reactions are grouped by the subsystem or pathway that their identifiers have in BiGG, VMH, KEGG or MetaCyc, so a group may be only a fragment of its pathway.

1. HSDx, EC 1.1.1.3
   L-Homoserine + NAD+ <=> L-Aspartate 4-semialdehyde + H+ + NADH  (cytosol)
   Genes: NP_743628.1

2. L-allo-Threonine Aldolase, EC 4.1.2.5
   L-Allo-threonine => Acetaldehyde + Glycine  (cytosol)
   Genes: NP_742488.1

3. Threonine aldolase, EC 4.1.2.5
   L-Threonine => Acetaldehyde + Glycine  (cytosol)
   Genes: NP_742488.1

Genes: NP_743628.1, NP_742488.1

Subsystem: Glycine, serine, alanine, and threonine metabolism